A KEGG organism pathway
Organism: Labrenzia sp. VG12 (Prokaryotes > Bacteria > Alphaproteobacteria > Labrenzia)
Derived from the reference map by orthology, which does not show that the pathway is active here.

Reactions
* Delta7-Avenasterol => 5-Dehydroavenasterol. Delta7-Avenasterol + 2 Ferrocytochrome b5 + Oxygen + 2 H+ <=> 5-Dehydroavenasterol + 2 Ferricytochrome b5 + 2 H2O (R07486, EC 1.14.19.20). Catalysed by Delta7-sterol 5-desaturase: CHH27_17525, CHH27_07740, CHH27_07745.
* Episterol => 5-Dehydroepisterol. Episterol + 2 Ferrocytochrome b5 + Oxygen + 2 H+ <=> 5-Dehydroepisterol + 2 Ferricytochrome b5 + 2 H2O (R07491, EC 1.14.19.20). Catalysed by Delta7-sterol 5-desaturase: CHH27_17525, CHH27_07740, CHH27_07745.
* Lathosterol => 7-Dehydrocholesterol. Lathosterol + 2 Ferrocytochrome b5 + Oxygen + 2 H+ <=> 7-Dehydrocholesterol + 2 Ferricytochrome b5 + 2 H2O (R07215, EC 1.14.19.20). Catalysed by Delta7-sterol 5-desaturase: CHH27_17525, CHH27_07740, CHH27_07745.
* Episterol => 5,7,24(28)-Ergostatrienol. Episterol + 2 Ferrocytochrome b5 + Oxygen + 2 H+ <=> 5,7,24(28)-Ergostatrienol + 2 Ferricytochrome b5 + 2 H2O (R07505). Catalysed by Delta7-sterol 5-desaturase: CHH27_17525, CHH27_07740, CHH27_07745.

The pathway described above: Steroid biosynthesis - Labrenzia sp. VG12
KEGG pathway labr00100
Class: Metabolism > Lipid metabolism
